Organism: Homo sapiens
Category: Metabolite Pathway / Metabolic

Summary:
A triglyceride (TG, triacylglycerol, TAG, or triacylglyceride) is an ester derived from glycerol and three fatty acids. Triglycerides are the main constituents of body fat in humans and other animals, as well as vegetable fat. They are also present in the blood to enable the bidirectional transference of adipose fat and blood glucose from the liver, and are a major component of human skin oils. (Wikipedia) De novo biosynthesis of triglycerides is also known as the phosphatidic acid pathway, and it is mainly associated with the liver and adipose tissue. All membrane-localized enzymes are coloured dark green in the image. First, dihydroxyacetone phosphate (or glycerone phosphate) from glycolysis is used by the cytosolic enzyme glycerol-3-phosphate dehydrogenase [NAD(+)] to synthesize sn-glycerol 3-phosphate. Second, the mitochondrial outer membrane enzyme glycerol-3-phosphate acyltransferase esterifies an acyl-group to the sn-1 position of sn-glycerol 3-phosphate to form 1-acyl-sn-glycerol 3-phosphate (lysophosphatidic acid or LPA). The next three steps are localized to the endoplasmic reticulum membrane. The enzyme 1-acyl-sn-glycerol-3-phosphate acyltransferase converts LPA into phosphatidic acid (1,2-diacyl-sn-glycerol 3-phosphate) by esterifying an acyl-group to the sn-2 position of the glycerol backbone. Next, magnesium-dependent phosphatidate phosphatase catalyzes the conversion of phosphatidic acid into diacylglycerol. Last, the enzyme diacylglycerol O-acyltransferase synthesizes triacylglycerol from diacylglycerol and a fatty acyl-CoA.

Reactions and transport:
1. NADH + Dihydroxyacetone phosphate + Hydrogen Ion => NAD + Glycerol 3-phosphate; catalyst: Glycerol-3-phosphate dehydrogenase [NAD(+)], cytoplasmic (GPD1)
2. Eicosadienoyl-CoA + Glycerol 3-phosphate => Coenzyme A + LPA(20:2(11Z,14Z)/0:0); catalyst: Glycerol-3-phosphate acyltransferase 1, mitochondrial (GPAM)
3. Tetracosanoyl-CoA + LPA(20:2(11Z,14Z)/0:0) => Coenzyme A + PA(20:2(11Z,14Z)/24:0); catalyst: 1-acyl-sn-glycerol-3-phosphate acyltransferase alpha (AGPAT1)
4. Water + PA(20:2(11Z,14Z)/24:0) => DG(20:2(11Z,14Z)/24:0/0:0) + Phosphate; catalyst: Phosphatidate phosphatase LPIN1 (LPIN1)
5. Docosahexaenoyl-CoA + DG(20:2(11Z,14Z)/24:0/0:0) => Coenzyme A + TG(20:2(11Z,14Z)/24:0/22:6(4Z,7Z,10Z,13Z,16Z,19Z)); catalyst: Diacylglycerol O-acyltransferase 1 (DGAT1)

Linked pathways:
Glycolysis via Dihydroxyacetone phosphate

Proteins:
Glycerol-3-phosphate acyltransferase 1, mitochondrial (GPAM, Q9HCL2); Glycerol-3-phosphate dehydrogenase [NAD(+)], cytoplasmic (GPD1, P21695); 1-acyl-sn-glycerol-3-phosphate acyltransferase alpha (AGPAT1, Q99943); Diacylglycerol O-acyltransferase 1 (DGAT1, O75907); Phosphatidate phosphatase LPIN1 (LPIN1, Q14693)

Metabolites:
Coenzyme A; DG(20:2(11Z,14Z)/24:0/0:0); Dihydroxyacetone phosphate; Docosahexaenoyl-CoA; Eicosadienoyl-CoA; Glycerol 3-phosphate; Hydrogen Ion; LPA(20:2(11Z,14Z)/0:0); NAD; NADH; PA(20:2(11Z,14Z)/24:0); Phosphate; TG(20:2(11Z,14Z)/24:0/22:6(4Z,7Z,10Z,13Z,16Z,19Z)); Tetracosanoyl-CoA; Water

References:
PMID 18238778, PMID 21873652, PMID 16214399, PMID 8944226, PMID 24549054, PMID 7772607, PMID 14702039, PMID 17974005

Pathway: De Novo Triacylglycerol Biosynthesis TG(20:2(11Z,14Z)/24:0/22:6(4Z,7Z,10Z,13Z,16Z,19Z)) (SMP0034843, PW035745)